Phospholipid Biosynthesis CL(15:0cycw5/16:0/16:1(9Z)/15:0cycw5) (SMP0649835)

Organism: Pseudomonas aeruginosa
Category: Metabolite Pathway / Metabolic
Propagated by homology from SMP0001123

Description:
Phospholipids are membrane components in E. coli. The major phospholipids of E. coli are phosphatidylethanolamine, phosphatidylglycerol, and cardiolipin. All phospholipids contain sn-glycerol-3-phosphate esterified with fatty acids at the sn-1 and sn-2 positions. The reaction starts from a glycerone phosphate (dihydroxyacetone phosphate) produced in glycolysis. The glycerone phosphate is transformed into an sn-glycerol 3-phosphate (glycerol 3 phosphate) by NADPH-driven glycerol-3-phosphate dehydrogenase. sn-Glycerol 3-phosphate is transformed to a 1-acyl-sn-glycerol 3-phosphate (lysophosphatidic acid). This can be achieved by an sn-glycerol-3-phosphate acyltransferase that interacts either with a long-chain acyl-CoA or with an acyl-[acp]. The 1-acyl-sn-glycerol 3-phosphate is transformed into a 1,2-diacyl-sn-glycerol 3-phosphate (phosphatidic acid) through a 1-acylglycerol-3-phosphate O-acyltransferase. This compound is then converted into a CPD-diacylglycerol through a CTP phosphatidate cytididyltransferase. CPD-diacylglycerol can be transformed either into an L-1-phosphatidylserine or an L-1-phosphatidylglycerol-phosphate through a phosphatidylserine synthase or a phosphatidylglycerophosphate synthase, respectively. The L-1-phosphatidylserine transforms into L-1-phosphatidylethanolamine through a phosphatidylserine decarboxylase. On the other hand, L-1-phosphatidylglycerol-phosphate gets transformed into an L-1-phosphatidyl-glycerol through a phosphatidylglycerophosphatase. These 2 products combine to produce a cardiolipin and an ethanolamine. The L-1 phosphatidyl-glycerol can also interact with cardiolipin synthase resulting in a glycerol and a cardiolipin.